One subsystem of 1018_or_mb1_mdr_rdr_dp_mb2_lib_bz_fix (JorgeAEP/JorgeEspejel_MasterThesis), a genome-scale metabolic model of an organism or community that the file does not name: 5 reactions and 3 genes.
The model file names no subsystems; reactions are grouped by the subsystem or pathway that their identifiers have in BiGG, VMH, KEGG or MetaCyc, so a group may be only a fragment of its pathway.

reaction | equation | compartment | EC | gene rule | PMID
Acyl Carrier Protein Synthase | CoA + H2O -> 2 H+ + Pantetheine 4'-phosphate + Adenosine 3',5'-bisphosphate | cytosol | 3.6.1.- | ALHEKM_06446 | -
Adenosylcobinamide-phosphate synthase | Adenosyl-cobyric acid + 1-Aminopropan-2-ol + ATP -> Adenosyl cobinamide + ADP + H+ + Phosphate | cytosol | 6.3.1.10 | ALHEKM_03308 | -
Hydroxymethylpyrimidine kinase (CTP) | 4-Amino-5-hydroxymethyl-2-methylpyrimidine + CTP -> 4-Amino-2-methyl-5-phosphomethylpyrimidine + CDP + H+ | cytosol | - | ALHEKM_03756 | -
Hydroxymethylpyrimidine kinase (UTP) | 4-Amino-5-hydroxymethyl-2-methylpyrimidine + UTP -> 4-Amino-2-methyl-5-phosphomethylpyrimidine + H+ + UDP | cytosol | - | ALHEKM_03756 | -
Hydroxymethylpyrimidine kinase (GTP) | 4-Amino-5-hydroxymethyl-2-methylpyrimidine + GTP -> 4-Amino-2-methyl-5-phosphomethylpyrimidine + GDP + H+ | cytosol | - | ALHEKM_03756 | -

Subsystem: Vitamins and Cofactor Biosynthesis